Transport, Outer Membrane in Corynebacterium jeikeium K411
Subsystem of EMBL GEMs Corynebacterium jeikeium K411, a genome-scale metabolic model of Corynebacterium jeikeium K411. It holds 8 reactions.
The model file names no subsystems; reactions are grouped by the subsystem or pathway that their identifiers have in BiGG, VMH, KEGG or MetaCyc, so a group may be only a fragment of its pathway.

- Arsenate [extracellular space] ⇌ Arsenate [periplasm]. Arsenate transporter (extracellular to periplasm), no gene assigned.
- Dodecanoate (n-C12:0) [extracellular space] → Dodecanoate (n-C12:0) [periplasm]. Fatty acid (dodecanoate) transport via facilitated irreversible diffusion (extracellular to periplasm), no gene assigned.
- Hexadecenoate (n-C16:1) [extracellular space] → Hexadecenoate (n-C16:1) [periplasm]. Hexadecenoate transport via facilitated irreversible diffusion (extracellular to periplasm), no gene assigned.
- 4-Hydroxyphenylacetate [extracellular space] ⇌ 4-Hydroxyphenylacetate [periplasm]. 4-hydroxyphenylacetate transport via diffusion (extracellular to periplasm), no gene assigned.
- Oxalate [extracellular space] ⇌ Oxalate [periplasm]. Oxalate:Formate antiporter (extracellular to periplasm), no gene assigned.
- Protoheme [periplasm] → Protoheme [extracellular space]. Protoheme transport irreversible out via diffusion (periplasm to extracellular), no gene assigned.
- Tetradecanoate (n-C14:0) [extracellular space] → Tetradecanoate (n-C14:0) [periplasm]. Tetradecanoate transport via facilitated irreversible diffusion (extracellular to periplasm), no gene assigned.
- Tetradecenoate (n-C14:1) [extracellular space] → Tetradecenoate (n-C14:1) [periplasm]. Tetradecenoate transport via facilitated irreversible diffusion (extracellular to periplasm), no gene assigned.